KBase model GCF_000215705.1: Streptomycin biosynthesis
Organism: Ramlibacter tataouinensis TTB310
5 reactions and 10 genes.
The model file names no subsystems; reactions are grouped by the subsystem or pathway that their identifiers have in BiGG, VMH, KEGG or MetaCyc, so a group may be only a fragment of its pathway.

1. dTTP:alpha-D-glucose-1-phosphate thymidylyltransferase (rxn01675_c0), EC 2.7.7.24
   Glucose-1-phosphate + TTP ⇌ PPi + dTDPglucose  (cytosol)
   Genes: RTA_RS04460 and RTA_RS19325 and RTA_RS03510
   KEGG R02328

2. dTDPglucose 4,6-hydro-lyase (rxn01997_c0), EC 4.2.1.46
   dTDPglucose → H2O + dTDP-4-oxo-6-deoxy-D-glucose  (cytosol)
   Genes: RTA_RS08230 and RTA_RS04450
   KEGG R06513

3. dTDP-4-dehydro-6-deoxy-D-glucose 3,5-epimerase (rxn02000_c0), EC 5.1.3.13
   dTDP-4-oxo-6-deoxy-D-glucose ⇌ dTDP-4-oxo-L-rhamnose  (cytosol)
   Genes: RTA_RS04465 and RTA_RS12715
   KEGG R06514

4. dTDP-6-deoxy-L-mannose:NADP+ 4-oxidoreductase (rxn02003_c0), EC 1.1.1.133
   NADP + dTDP-rhamnose ⇌ NADPH + H+ + dTDP-4-oxo-L-rhamnose  (cytosol)
   Genes: RTA_RS04455 and RTA_RS01530
   KEGG R02777

5. 1D-myo-Inositol 3-phosphate phosphohydrolase (rxn00883_c0), EC 3.1.3.25
   H2O + Inositol 3-phosphate → Phosphate + L-Inositol  (cytosol)
   Genes: RTA_RS13710
   KEGG R01187

Genes: RTA_RS04465, RTA_RS12715, RTA_RS08230, RTA_RS04450, RTA_RS04460, RTA_RS19325, RTA_RS03510, RTA_RS13710, RTA_RS04455, RTA_RS01530